De Novo Triacylglycerol Biosynthesis TG(18:1(9Z)/20:4(5Z,8Z,11Z,14Z)/20:3(8Z,11Z,14Z)) (SMP0033199, PW034101)

Organism: Homo sapiens
Category: Metabolite Pathway / Metabolic

Summary:
A triglyceride (TG, triacylglycerol, TAG, or triacylglyceride) is an ester derived from glycerol and three fatty acids. Triglycerides are the main constituents of body fat in humans and other animals, as well as vegetable fat. They are also present in the blood to enable the bidirectional transference of adipose fat and blood glucose from the liver, and are a major component of human skin oils. (Wikipedia) De novo biosynthesis of triglycerides is also known as the phosphatidic acid pathway, and it is mainly associated with the liver and adipose tissue. All membrane-localized enzymes are coloured dark green in the image. First, dihydroxyacetone phosphate (or glycerone phosphate) from glycolysis is used by the cytosolic enzyme glycerol-3-phosphate dehydrogenase [NAD(+)] to synthesize sn-glycerol 3-phosphate. Second, the mitochondrial outer membrane enzyme glycerol-3-phosphate acyltransferase esterifies an acyl-group to the sn-1 position of sn-glycerol 3-phosphate to form 1-acyl-sn-glycerol 3-phosphate (lysophosphatidic acid or LPA). The next three steps are localized to the endoplasmic reticulum membrane. The enzyme 1-acyl-sn-glycerol-3-phosphate acyltransferase converts LPA into phosphatidic acid (1,2-diacyl-sn-glycerol 3-phosphate) by esterifying an acyl-group to the sn-2 position of the glycerol backbone. Next, magnesium-dependent phosphatidate phosphatase catalyzes the conversion of phosphatidic acid into diacylglycerol. Last, the enzyme diacylglycerol O-acyltransferase synthesizes triacylglycerol from diacylglycerol and a fatty acyl-CoA.

Reactions and transport:
1. NADH + Dihydroxyacetone phosphate + Hydrogen Ion => NAD + Glycerol 3-phosphate; catalyst: Glycerol-3-phosphate dehydrogenase [NAD(+)], cytoplasmic (GPD1)
2. Oleoyl-CoA + Glycerol 3-phosphate => Coenzyme A + LPA(18:1(9Z)/0:0); catalyst: Glycerol-3-phosphate acyltransferase 1, mitochondrial (GPAM)
3. LPA(18:1(9Z)/0:0) + Arachidonyl-CoA => Coenzyme A + PA(18:1(9Z)/20:4(5Z,8Z,11Z,14Z)); catalyst: 1-acyl-sn-glycerol-3-phosphate acyltransferase alpha (AGPAT1)
4. PA(18:1(9Z)/20:4(5Z,8Z,11Z,14Z)) + Water => DG(18:1(9Z)/20:4(5Z,8Z,11Z,14Z)/0:0) + Phosphate; catalyst: Phosphatidate phosphatase LPIN1 (LPIN1)
5. DG(18:1(9Z)/20:4(5Z,8Z,11Z,14Z)/0:0) + Dihomo-gamma-Linolenoyl-CoA => TG(18:1(9Z)/20:4(5Z,8Z,11Z,14Z)/20:3(8Z,11Z,14Z)) + Coenzyme A; catalyst: Diacylglycerol O-acyltransferase 1 (DGAT1)

Linked pathways:
Glycolysis via Dihydroxyacetone phosphate

Proteins:
1-acyl-sn-glycerol-3-phosphate acyltransferase alpha (AGPAT1, Q99943); Diacylglycerol O-acyltransferase 1 (DGAT1, O75907); Glycerol-3-phosphate acyltransferase 1, mitochondrial (GPAM, Q9HCL2); Glycerol-3-phosphate dehydrogenase [NAD(+)], cytoplasmic (GPD1, P21695); Phosphatidate phosphatase LPIN1 (LPIN1, Q14693)

Metabolites:
Arachidonyl-CoA; Coenzyme A; DG(18:1(9Z)/20:4(5Z,8Z,11Z,14Z)/0:0); Dihomo-gamma-Linolenoyl-CoA; Dihydroxyacetone phosphate; Glycerol 3-phosphate; Hydrogen Ion; LPA(18:1(9Z)/0:0); NAD; NADH; Oleoyl-CoA; PA(18:1(9Z)/20:4(5Z,8Z,11Z,14Z)); Phosphate; TG(18:1(9Z)/20:4(5Z,8Z,11Z,14Z)/20:3(8Z,11Z,14Z)); Water

References:
PMID 18238778, PMID 21873652, PMID 16214399, PMID 8944226, PMID 24549054, PMID 7772607, PMID 14702039, PMID 17974005